Terpenoid backbone biosynthesis in Francisella halioticida
Subsystem of KBase model GCF_002211785.1, a genome-scale metabolic model of Francisella halioticida. It holds 12 reactions and 8 genes.
The model file names no subsystems; reactions are grouped by the subsystem or pathway that their identifiers have in BiGG, VMH, KEGG or MetaCyc, so a group may be only a fragment of its pathway.

- NADPH + H+ + 1-Hydroxy-2-methyl-2-butenyl 4-diphosphate -> H2O + NADP + DMAPP in the cytosol. dimethyallyl diphosphate:NADP+ oxidoreductase (EC 1.17.1.2), encoded by CDV26_RS10065.
- Isopentenyldiphosphate + DMAPP -> PPi + H+ + Geranyldiphosphate in the cytosol. Dimethylallyl-diphosphate:isopentenyl-diphosphate (EC 2.5.1.1), encoded by CDV26_RS06210 and CDV26_RS09350.
- Isopentenyldiphosphate + Geranyldiphosphate -> PPi + H+ + Farnesyldiphosphate in the cytosol. Geranyl-diphosphate:isopentenyl-diphosphate geranyltrans-transferase (EC 2.5.1.10), encoded by CDV26_RS06210 and CDV26_RS09350.
- Isopentenyldiphosphate + Farnesyldiphosphate -> PPi + H+ + Geranylgeranyl diphosphate in the cytosol. trans,trans-Farnesyl-diphosphate:isopentenyl-diphosphate farnesyltranstransferase (EC 2.5.1.29), encoded by CDV26_RS06210.
- 8 Isopentenyldiphosphate + Farnesyldiphosphate <-> 8 PPi + 8 H+ + Bactoprenyl diphosphate in the cytosol. Undecaprenyl diphosphate synthase (EC 2.5.1.31), encoded by CDV26_RS02235.
- NADP + 2-C-methyl-D-erythritol4-phosphate <-> NADPH + H+ + 1-deoxy-D-xylulose5-phosphate in the cytosol. 1-Deoxy-D-xylulose-5-phosphate isomeroreductase (EC 1.1.1.267), encoded by CDV26_RS09430.
- NADH + H+ + 1-Hydroxy-2-methyl-2-butenyl 4-diphosphate -> H2O + NAD + DMAPP in the cytosol. 1-hydroxy-2-methyl-2-(E)-butenyl 4-diphosphate reductase (dmpp) (EC 1.17.1.2), encoded by CDV26_RS10065.
- NADH + H+ + 1-Hydroxy-2-methyl-2-butenyl 4-diphosphate -> H2O + NAD + Isopentenyldiphosphate in the cytosol. isopentenyl-diphosphate:NAD+ oxidoreductase (EC 1.17.1.2), encoded by CDV26_RS10065.
- CTP + 2-C-methyl-D-erythritol4-phosphate <-> PPi + 4--cytidine5-diphospho-2-C-methyl-D-erythritol in the cytosol. CTP: 2-C-Methyl-D-erythritol 4-phosphate cytidylyltransferase (EC 2.7.7.60), encoded by CDV26_RS08840.
- ATP + 4--cytidine5-diphospho-2-C-methyl-D-erythritol <-> ADP + H+ + 2-phospho-4--cytidine5-diphospho-2-C-methyl-D-erythritol in the cytosol. ATP:4-(Cytidine 5'-diphospho)-2-C-methyl-D-erythritol 2-phosphotransferase (EC 2.7.1.148), encoded by CDV26_RS01485.
- 2-phospho-4--cytidine5-diphospho-2-C-methyl-D-erythritol <-> CMP + 2-C-methyl-D-erythritol2-4-cyclodiphosphate in the cytosol. 2-Phospho-4-(cytidine 5'-diphospho)-2-C-methyl-D-erythritol CMP-lyase (cyclizing) (EC 4.6.1.12), encoded by CDV26_RS07320.
- NADPH + H+ + 1-Hydroxy-2-methyl-2-butenyl 4-diphosphate -> H2O + NADP + Isopentenyldiphosphate in the cytosol. isopentenyl-diphosphate:NAD(P)+ oxidoreductase (EC 1.17.1.2), encoded by CDV26_RS10065.

Genes: CDV26_RS10065, CDV26_RS06210, CDV26_RS09430, CDV26_RS07320, CDV26_RS01485, CDV26_RS08840, CDV26_RS09350, CDV26_RS02235